One subsystem of Path2Models BMID000000140769, a genome-scale metabolic model of Shigella flexneri 2a str. 2457T: 24 reactions and 33 genes.
The model assigns no subsystems; reactions are grouped by the KEGG pathway of their KEGG reaction, so a group may be only a fragment of its pathway. Arrows are two-way because the pipeline did not curate directions.

1. R03898, EC 4.2.1.35
   H2O + citraconate(2-) <=> D-erythro-3-methylmalate(2-)  (intracellular)
   Genes: S0068 or S0069

2. (2R,3S)-3-methylmalate:NAD+ oxidoreductase, EC 1.1.1.85, 1.1.1.n5
   NADH(2-) + CO(2) + 2-oxobutanoate <=> D-erythro-3-methylmalate(2-) + NAD(+)  (intracellular)
   Genes: S0070

3. 3-Isopropylmalate:NAD+ oxidoreductase, EC 1.1.1.85
   H(+) + NADH(2-) + (2S)-2-isopropyl-3-oxosuccinate(2-) <=> NAD(+) + (2R,3S)-3-isopropylmalate(2-)  (intracellular)
   Genes: S0070 or MetaCyc_LEUB_MONOMER

4. 3-Isopropylmalate hydro-lyase, EC 4.2.1.33
   (2R,3S)-3-isopropylmalate(2-) <=> 2-isopropylmaleate(2-) + H2O  (intracellular)
   Genes: S0068 or S0069 or MetaCyc_LEUD_MONOMER

5. 2-Isopropylmalate hydro-lyase, EC 4.2.1.33
   (2S)-2-isopropylmalate(2-) <=> 2-isopropylmaleate(2-) + H2O  (intracellular)
   Genes: S0068 or S0069 or MetaCyc_LEUC_MONOMER or MetaCyc_LEUD_MONOMER

6. L-leucine:NAD+ oxidoreductase (deaminating), EC 1.4.1.9
   H(+) + NADH(2-) + NH4(+) + 4-methyl-2-oxopentanoate <=> L-leucine zwitterion + H2O + NAD(+)  (intracellular)
   Genes: S3914

7. L-Leucine:2-oxoglutarate aminotransferase, EC 2.6.1.42, 2.6.1.6, 2.6.1.67
   4-methyl-2-oxopentanoate + L-glutamate <=> L-leucine zwitterion + 2-oxoglutarate  (intracellular)
   Genes: S3914 or MetaCyc_ILVE_MONOMER

8. L-Valine:2-oxoglutarate aminotransferase, EC 2.6.1.42, 2.6.1.6
   3-methyl-2-oxobutanoate + L-glutamate <=> L-valine zwitterion + 2-oxoglutarate  (intracellular)
   Genes: S3914 or S2501 or S4153 or MetaCyc_ILVE_MONOMER

9. L-Isoleucine:2-oxoglutarate aminotransferase, EC 2.6.1.42, 2.6.1.67
   2-oxoglutarate + L-isoleucine zwitterion <=> (S)-3-methyl-2-oxovalerate + L-glutamate  (intracellular)
   Genes: S3914 or MetaCyc_ILVE_MONOMER

10. (R)-2,3-Dihydroxy-3-methylpentanoate hydro-lyase, EC 4.2.1.9
   H2O + (S)-3-methyl-2-oxovalerate <=> (2R,3R)-2,3-dihydroxy-3-methylpentanoate  (intracellular)
   Genes: S3913 or MetaCyc_ILVD_MONOMER

11. (R)-2,3-Dihydroxy-3-methylpentanoate:NADP+ oxidoreductase (isomerizing), EC 1.1.1.86
   H(+) + (R)-3-hydroxy-3-methyl-2-oxopentanoate + NADPH <=> (2R,3R)-2,3-dihydroxy-3-methylpentanoate + NADP(+)  (intracellular)
   Genes: S3910

12. (R)-2,3-Dihydroxy-3-methylbutanoate:NADP+ oxidoreductase (isomerizing), EC 1.1.1.86
   H(+) + 3-hydroxy-3-methyl-2-oxobutanoate + NADPH <=> NADP(+) + 2,3-dihydroxy-3-methylbutanoate  (intracellular)
   Genes: S3910

13. 2,3-Dihydroxy-3-methylbutanoate hydro-lyase, EC 4.2.1.9
   2,3-dihydroxy-3-methylbutanoate <=> H2O + 3-methyl-2-oxobutanoate  (intracellular)
   Genes: S3913 or MetaCyc_ILVD_MONOMER

14. acetyl-CoA:3-methyl-2-oxobutanoate C-acetyltransferase (thioester-hydrolysing, carboxymethyl-forming), EC 2.3.3.13, 4.1.3.12
   H2O + acetyl-CoA(4-) + 3-methyl-2-oxobutanoate <=> H(+) + CoA + (2S)-2-isopropylmalate(2-)  (intracellular)
   Genes: S0071 or MetaCyc_LEUA_MONOMER

15. L-Valine:pyruvate aminotransferase, EC 2.6.1.66
   3-methyl-2-oxobutanoate + L-alanine zwitterion <=> L-valine zwitterion + pyruvate  (intracellular)
   Genes: S2501 or S4153 or S3914 or MetaCyc_AVTA_MONOMER

16. pyruvate:2-oxobutanoate acetaldehydetransferase (decarboxylating), EC 2.2.1.6, 4.1.3.18
   H(+) + 2-oxobutanoate + pyruvate <=> (S)-2-hydroxy-2-ethyl-3-oxobutanoate + CO(2)  (intracellular)
   Genes: S0074 or S0075 or S3915 or S3917 or S3977 or S3978 or MetaCyc_ILVI_MONOMER or MetaCyc_ILVH_MONOMER or MetaCyc_ILVB_MONOMER or MetaCyc_ILVN_MONOMER

17. (S)-2-Aceto-2-hydroxybutanoate:NADP+ oxidoreductase (isomerizing), EC 1.1.1.86, 5.4.99.3
   (S)-2-hydroxy-2-ethyl-3-oxobutanoate <=> (R)-3-hydroxy-3-methyl-2-oxopentanoate  (intracellular)
   Genes: S3910

18. pyruvate:pyruvate acetaldehydetransferase (decarboxylating), EC 2.2.1.6, 4.1.3.18
   H(+) + 2 pyruvate <=> CO(2) + 2-acetyllactate  (intracellular)
   Genes: S0074 or S0075 or S3915 or S3917 or S3977 or S3978 or MetaCyc_ILVB_MONOMER or MetaCyc_ILVN_MONOMER or MetaCyc_ILVG_MONOMER or MetaCyc_ILVM_MONOMER or MetaCyc_ILVH_MONOMER or MetaCyc_ILVI_MONOMER

19. 2-Acetolactate methylmutase, EC 1.1.1.86, 5.4.99.3
   3-hydroxy-3-methyl-2-oxobutanoate <=> 2-acetyllactate  (intracellular)
   Genes: S3910

20. R01652, EC 1.1.1.85
   H(+) + (2S)-2-isopropyl-3-oxosuccinate(2-) <=> CO(2) + 4-methyl-2-oxopentanoate  (intracellular)
   Genes: S0070

21. L-Valine:NAD+ oxidoreductase(deaminating), EC 1.4.1.23, 1.4.1.9
   H(+) + NADH(2-) + NH4(+) + 3-methyl-2-oxobutanoate <=> L-valine zwitterion + H2O + NAD(+)  (intracellular)
   Genes: S2501 or S3914 or S4153

22. L-Isoleucine:NAD+ oxidoreductase(deaminating), EC 1.4.1.9
   H2O + L-isoleucine zwitterion + NAD(+) <=> H(+) + NADH(2-) + NH4(+) + (S)-3-methyl-2-oxovalerate  (intracellular)
   Genes: S3914

23. L-threonine ammonia-lyase (2-oxobutanoate-forming), EC 4.3.1.19
   NH4(+) + 2-oxobutanoate <=> L-threonine zwitterion  (intracellular)
   Genes: S3369 or S3912 or MetaCyc_ILVA_MONOMER or MetaCyc_TDCR_MONOMER or MetaCyc_TDCB_MONOMER

24. (R)-2-Methylmalate hydro-lyase, EC 4.2.1.35
   H2O + citraconate(2-) <=> D-citramalate(2-)  (intracellular)
   Genes: S0068 or S0069 or MetaCyc_LEUD_MONOMER

Genes: S3369, S3912, MetaCyc_ILVA_MONOMER, MetaCyc_TDCR_MONOMER, MetaCyc_TDCB_MONOMER, S3914, S2501, S4153, MetaCyc_ILVE_MONOMER, S0068, S0069, S0070, S3910, MetaCyc_LEUC_MONOMER, MetaCyc_LEUD_MONOMER, MetaCyc_LEUB_MONOMER, S0071, MetaCyc_LEUA_MONOMER, MetaCyc_AVTA_MONOMER, S3913, MetaCyc_ILVD_MONOMER, S0074, S0075, S3915, S3917, S3977, S3978, MetaCyc_ILVI_MONOMER, MetaCyc_ILVH_MONOMER, MetaCyc_ILVB_MONOMER, MetaCyc_ILVN_MONOMER, MetaCyc_ILVG_MONOMER, MetaCyc_ILVM_MONOMER

Subsystem: Valine, leucine and isoleucine biosynthesis